One subsystem of AGORA2 Coprobacillus sp D7, a genome-scale metabolic model of Coprobacillus sp D7, version 2.01: 5 reactions and 7 genes.

reaction | equation | compartment | EC | gene rule | PMID
lacaldehyde reductase (S-propane-1,2-diol forming) | H+ + (S)-lactaldehyde + NADH ⇌ (S)-propane-1,2-diol + NAD+ | cytosol | 1.1.1.77 | 556270.3.peg.2243 | -
Phosphoglycolate Phosphatase | 2-phosphonatoglycolate(3-) + H2O → glycolate + phosphate | cytosol | 3.1.3.18 | 556270.3.peg.1197 or 556270.3.peg.171 | -
L(+)-tartrate dehydratase | L-tartrate → H2O + Oxaloacetate | cytosol | 4.2.1.32 | 556270.3.peg.1758 and 556270.3.peg.1759 | -
tartronate semialdehyde reductase irreversible | 2-Hydroxy-3-oxopropanoate + H+ + NADH → D-glycerate + NAD+ | cytosol | - | 556270.3.peg.1498 and 556270.3.peg.1499 | -
tartronate semialdehyde reductase, NADP | 2-Hydroxy-3-oxopropanoate + H+ + NADPH ⇌ D-glycerate + NADP+ | cytosol | 1.1.1.60 | 556270.3.peg.1498 and 556270.3.peg.1499 | -

Subsystem: Glyoxylate and dicarboxylate metabolism